Pathway: Dioxin degradation - Mycobacterium tuberculosis KZN 4207
KEGG pathway mtk00621
Organism: Mycobacterium tuberculosis KZN 4207 (Prokaryotes > Bacteria > Actinomycetota > Mycobacterium)
The steps and any description are KEGG's general ones. This genome's genes are matched to them by orthology.
Class: Metabolism > Xenobiotics biodegradation and metabolism

Reactions
  2-Hydroxy-2,4-pentadienoate => 4-Hydroxy-2-oxopentanoate. 2-Hydroxy-2,4-pentadienoate + H2O <=> 4-Hydroxy-2-oxopentanoate (R02601, EC 4.2.1.80). Catalysed by 2-keto-4-pentenoate hydratase: TBSG_03602.
  4-Hydroxy-2-oxopentanoate => Pyruvate + Acetaldehyde. Acetaldehyde + Pyruvate <=> 4-Hydroxy-2-oxopentanoate (R00750, EC 4.1.3.39). Catalysed by 4-hydroxy 2-oxovalerate aldolase: TBSG_03539, TBSG_03600.
  Acetaldehyde => Acetyl-CoA. Acetaldehyde + CoA + NAD+ <=> Acetyl-CoA + NADH + H+ (R00228, EC 1.2.1.10). Catalysed by acetaldehyde dehydrogenase: TBSG_03601.
